Fluorobenzoate degradation in Comamonas kerstersii (metagenomic species pangenome msp_1205)
Subsystem of Gut microbiome atlas model msp_1205, a genome-scale metabolic model of Comamonas kerstersii (metagenomic species pangenome msp_1205). It holds 8 reactions.
The model file names no subsystems; reactions are grouped by the subsystem or pathway that their identifiers have in BiGG, VMH, KEGG or MetaCyc, so a group may be only a fragment of its pathway.

1. 2-fluorobenzoate,NADH:oxygen oxidoreductase (1,2-hydroxylating) (rxn07889), EC 1.14.12.10
   NADH + O2 + H+ + 2-Fluorobenzoate -> NAD + 2-Fluorocyclohexadiene-cis,cis-1,2-diol-1-carboxylate  (cytosol)

2. 2-fluorobenzoate,NADH:oxygen oxidoreductase (1,2-hydroxylating) (rxn07890), EC 1.14.12.10
   NADH + O2 + H+ + 2-Fluorobenzoate -> NAD + 6-Fluorocyclohexadiene-cis,cis-1,2-diol-1-carboxylate  (cytosol)

3. 3-fluorobenzoate,NADH:oxygen oxidoreductase (1,2-hydroxylating) (rxn07896), EC 1.14.12.10
   NADH + O2 + H+ + 3-Fluorobenzoate -> NAD + 3-Fluorocyclohexadiene-cis,cis-1,2-diol-1-carboxylate  (cytosol)

4. 3-fluorobenzoate,NADH:oxygen oxidoreductase (1,2-hydroxylating) (rxn07897), EC 1.14.12.10
   NADH + O2 + H+ + 3-Fluorobenzoate -> NAD + 5-Fluorocyclohexadiene-cis,cis-1,2-diol-1-carboxylate  (cytosol)

5. 4-fluorobenzoate,NADH:oxygen oxidoreductase (1,2-hydroxylating) (rxn07898), EC 1.14.12.10
   NADH + O2 + H+ + 4-Fluorobenzoate -> NAD + 4-Fluorocyclohexadiene-cis,cis-1,2-diol-1-carboxylate  (cytosol)

6. 5-fluoromuconolactone lactonohydrolase (rxn07908), EC 3.1.1.45
   H2O + 5-Fluoromuconolactone <-> 2 H+ + F- + Maleylacetate  (cytosol)

7. 4-fluoromuconolactone lactonohydrolase (rxn07909), EC 3.1.1.45
   H2O + 4-Fluoromuconolactone <-> 2 H+ + F- + Maleylacetate  (cytosol)

8. Glutathione S-transferase (rxn12154), EC 2.5.1.18
   GSH + R-CN <-> H+ + HCN + R-S-Glutathione  (cytosol)